Lactobacillus sp. HMSC075D02 (Tjmoutinho/Lactobacillus): Purine metabolism
Organism: Lactobacillus sp. HMSC075D02
52 reactions and 42 genes.
The model file names no subsystems; reactions are grouped by the subsystem or pathway that their identifiers have in BiGG, VMH, KEGG or MetaCyc, so a group may be only a fragment of its pathway.

1. ATP phosphohydrolase (protein-secreting) (rxn00062_c), EC 3.6.1.15, 3.6.1.3, 3.6.1.5
   H2O + ATP -> ADP + Phosphate + H+  (cytosol)
   Genes: 1739469_._3_._peg_._2269 or 1739469_._3_._peg_._2529

2. guanosine-3',5'-bis(diphosphate) 3'-diphosphohydrolase (rxn00242_c), EC 3.1.7.2
   H2O + Guanosine 3',5'-bis(diphosphate) -> PPi + GDP  (cytosol)
   Genes: 1739469_._3_._peg_._1842

3. ATP:AMP phosphotransferase (rxn00097_c), EC 2.7.4.3
   ATP + AMP + H+ <-> 2 ADP  (cytosol)
   Genes: 1739469_._3_._peg_._2178

4. 2'-Deoxyguanosine 5'-triphosphate:oxydized-thioredoxin 2'-oxidoreductase (rxn05234_c), EC 1.17.4.2
   GTP + trdrd -> H2O + dGTP + trdox  (cytosol)
   Genes: 1739469_._3_._peg_._1954

5. ATP:dGDP phosphotransferase (rxn01353_c), EC 2.7.4.6
   ATP + dGDP <-> ADP + dGTP  (cytosol)
   Genes: 1739469_._3_._peg_._2070

6. ATP:deoxyguanosine 5'-phosphotransferase (rxn01444_c), EC 2.7.1.113
   ATP + Deoxyguanosine <-> ADP + H+ + dGMP  (cytosol)
   Genes: (1739469_._3_._peg_._3068 and 1739469_._3_._peg_._3068) or 1739469_._3_._peg_._3068

7. ATP:(d)GMP phosphotransferase (rxn01509_c), EC 2.7.4.12, 2.7.4.8
   ATP + H+ + dGMP <-> ADP + dGDP  (cytosol)
   Genes: 1739469_._3_._peg_._876 or 1739469_._3_._peg_._876

8. 5-phosphoribosylamine:diphosphate phospho-alpha-D-ribosyltransferase (glutamate-amidating) (rxn00790_c), EC 2.4.2.14
   H2O + L-Glutamine + PRPP -> PPi + L-Glutamate + H+ + 5-Phosphoribosylamine  (cytosol)
   Genes: 1739469_._3_._peg_._2616 or 1739469_._3_._peg_._985

9. 5-Phospho-D-ribosylamine:glycine ligase (ADP-forming) (rxn02895_c), EC 6.3.4.13
   ATP + Glycine + 5-Phosphoribosylamine -> ADP + Phosphate + H+ + GAR  (cytosol)
   Genes: 1739469_._3_._peg_._2620

10. 10-Formyltetrahydrofolate:5'-phosphoribosylglycinamide formyltransferase (rxn03004_c), EC 2.1.2.2
   10-Formyltetrahydrofolate + GAR <-> H+ + Tetrahydrofolate + N-Formyl-GAR  (cytosol)
   Genes: 1739469_._3_._peg_._2618 or 1739469_._3_._peg_._2618

11. 10-Formyltetrahydrofolate:5'-phosphoribosyl-5-amino-4-imidazolecarboxamide formyltransferase (rxn03137_c), EC 2.1.2.3
   10-Formyltetrahydrofolate + AICAR <-> Tetrahydrofolate + FAICAR  (cytosol)
   Genes: 1739469_._3_._peg_._2619 and 1739469_._3_._peg_._2619

12. IMP 1,2-hydrolase (decyclizing) (rxn00832_c), EC 2.1.2.3, 3.5.4.10
   H2O + IMP <-> FAICAR  (cytosol)
   Genes: 1739469_._3_._peg_._2619 and 1739469_._3_._peg_._2619

13. 5'-Phosphoribosylformylglycinamide:L-glutamine amido-ligase (ADP-forming) (rxn03084_c), EC 6.3.5.3
   H2O + ATP + L-Glutamine + N-Formyl-GAR -> ADP + Phosphate + L-Glutamate + H+ + 5'-Phosphoribosylformylglycinamidine  (cytosol)
   Genes: 1739469_._3_._peg_._2613 and 1739469_._3_._peg_._2614 and 1739469_._3_._peg_._2615

14. 2-(Formamido)-N1-(5-phosphoribosyl)acetamidine cyclo-ligase (ADP-forming) (rxn02937_c), EC 6.3.3.1
   ATP + 5'-Phosphoribosylformylglycinamidine <-> ADP + Phosphate + H+ + AIR  (cytosol)
   Genes: 1739469_._3_._peg_._2617 or 1739469_._3_._peg_._2617

15. ATP:GDP phosphotransferase (rxn00237_c), EC 2.7.4.6
   ATP + GDP <-> ADP + GTP  (cytosol)
   Genes: 1739469_._3_._peg_._2070

16. guanosine:phosphate alpha-D-ribosyltransferase (rxn01548_c), EC 2.4.2.1, 2.4.2.15
   Phosphate + Guanosine <-> Guanine + Ribose 1-phosphate  (cytosol)
   Genes: 1739469_._3_._peg_._1972

17. GMP:diphosphate 5-phospho-alpha-D-ribosyltransferase (rxn00915_c), EC 2.4.2.22, 2.4.2.7, 2.4.2.8
   PRPP + Guanine -> PPi + H+ + GMP  (cytosol)
   Genes: 1739469_._3_._peg_._2855

18. inosine-5'-phosphate:NADP+ oxidoreductase (aminating) (rxn00837_c), EC 1.6.6.8, 1.7.1.7
   NADPH + 2 H+ + GMP -> NADP + NH3 + IMP  (cytosol)
   Genes: 1739469_._3_._peg_._2049

19. IMP:L-aspartate ligase (GDP-forming) (rxn00838_c), EC 6.3.4.4
   GTP + L-Aspartate + IMP -> Phosphate + GDP + 2 H+ + Adenylosuccinate  (cytosol)
   Genes: 1739469_._3_._peg_._1949

20. N6-(1,2-dicarboxyethyl)AMP AMP-lyase (fumarate-forming) (rxn00800_c), EC 4.3.2.2
   Adenylosuccinate <-> AMP + Fumarate  (cytosol)
   Genes: 1739469_._3_._peg_._2712 or 1739469_._3_._peg_._2712

21. 1-(5'-Phosphoribosyl)-5-amino-4-(N-succinocarboxamide)-imidazole AMP-lyase (rxn03136_c), EC 4.3.2.2
   SAICAR <-> H+ + Fumarate + AICAR  (cytosol)
   Genes: 1739469_._3_._peg_._2712 or 1739469_._3_._peg_._2712

22. IMP:NAD+ oxidoreductase (rxn00834_c), EC 1.1.1.205
   H2O + NAD + IMP <-> NADH + H+ + XMP  (cytosol)
   Genes: 1739469_._3_._peg_._2413

23. ATP:GMP phosphotransferase (rxn00239_c), EC 2.7.4.8
   ATP + H+ + GMP <-> ADP + GDP  (cytosol)
   Genes: 1739469_._3_._peg_._876 or 1739469_._3_._peg_._876

24. Deoxyguanosine:orthophosphate ribosyltransferase (rxn01446_c), EC 2.4.2.1, 2.4.2.4
   Phosphate + Deoxyguanosine <-> Guanine + deoxyribose-1-phosphate  (cytosol)
   Genes: 1739469_._3_._peg_._1972

25. Guanine aminohydrolase (rxn01225_c), EC 3.5.4.3
   H2O + H+ + Guanine -> NH3 + XAN  (cytosol)
   Genes: 1739469_._3_._peg_._2380 or 1739469_._3_._peg_._1605

26. XMP:pyrophosphate phosphoribosyltransferase (rxn01544_c), EC 2.4.2.22, 2.4.2.8
   PRPP + XAN -> PPi + H+ + XMP  (cytosol)
   Genes: 1739469_._3_._peg_._2855 or 1739469_._3_._peg_._2715

27. Xanthosine:orthophosphate ribosyltransferase (rxn01649_c), EC 2.4.2.-, 2.4.2.1
   Phosphate + Xanthosine <-> XAN + Ribose 1-phosphate  (cytosol)
   Genes: 1739469_._3_._peg_._1972

28. inosine:phosphate alpha-D-ribosyltransferase (rxn01358_c), EC 2.4.2.1, 2.4.2.15
   Phosphate + Inosine <-> HYXN + Ribose 1-phosphate  (cytosol)
   Genes: 1739469_._3_._peg_._1972

29. IMP:diphosphate phospho-D-ribosyltransferase (rxn00836_c), EC 2.4.2.8
   PRPP + HYXN -> PPi + H+ + IMP  (cytosol)
   Genes: 1739469_._3_._peg_._2855

30. Deoxyinosine:orthophosphate ribosyltransferase (rxn01985_c), EC 2.4.2.1, 2.4.2.4
   Phosphate + Deoxyinosine <-> HYXN + deoxyribose-1-phosphate  (cytosol)
   Genes: 1739469_._3_._peg_._1972

31. Deoxyadenosine:orthophosphate ribosyltransferase (rxn01859_c), EC 2.4.2.1
   Phosphate + Deoxyadenosine <-> Adenine + deoxyribose-1-phosphate  (cytosol)
   Genes: 1739469_._3_._peg_._1972

32. AMP:diphosphate phospho-D-ribosyltransferase (rxn00139_c), EC 2.4.2.7, 2.4.2.8
   PRPP + Adenine -> PPi + AMP + H+  (cytosol)
   Genes: 1739469_._3_._peg_._797

33. Adenosine:phosphate alpha-D-ribosyltransferase (rxn01138_c), EC 2.4.2.1
   Phosphate + Adenosine <-> Adenine + Ribose 1-phosphate  (cytosol)
   Genes: 1739469_._3_._peg_._1972

34. urate-3-ribonucleoside:phosphate D-ribosyltransferase (rxn06205_c), EC 2.4.2.16
   Phosphate + Urate-3-ribonucleoside <-> Urate + Ribose 1-phosphate  (cytosol)
   Genes: 1739469_._3_._peg_._1604

35. 1-(5-Phosphoribosyl)-5-amino-4-carboxyimidazole:L-aspartate ligase (ADP-forming) (rxn03147_c), EC 6.3.2.6
   ATP + L-Aspartate + 5'-Phosphoribosyl-4-carboxy-5-aminoimidazole -> ADP + Phosphate + H+ + SAICAR  (cytosol)
   Genes: 1739469_._3_._peg_._2612 or 1739469_._3_._peg_._2617

36. ATP:IDP phosphotransferase (rxn00515_c), EC 2.7.4.6
   ATP + IDP <-> ADP + ITP  (cytosol)
   Genes: 1739469_._3_._peg_._2070

37. ADPribose ribophosphohydrolase (rxn00775_c), EC 3.6.1.-, 3.6.1.13, 3.6.1.21
   H2O + ADPribose -> AMP + 2 H+ + ribose-5-phosphate  (cytosol)
   Genes: 1739469_._3_._peg_._1357 or 1739469_._3_._peg_._1509

38. ATP:deoxyadenosine 5'-phosphotransferase (rxn01508_c), EC 2.7.1.76
   ATP + Deoxyadenosine <-> ADP + H+ + dAMP  (cytosol)
   Genes: 1739469_._3_._peg_._3068 and 1739469_._3_._peg_._3068

39. ATP:dAMP phosphotransferase (rxn01127_c), EC 2.7.4.11, 2.7.4.3
   ATP + H+ + dAMP <-> ADP + dADP  (cytosol)
   Genes: 1739469_._3_._peg_._2178

40. ATP:dADP phosphotransferase (rxn00839_c), EC 2.7.4.6
   ATP + dADP <-> ADP + dATP  (cytosol)
   Genes: 1739469_._3_._peg_._2070

41. 2'-Deoxyadenosine 5'-diphosphate:oxidized-thioredoxin 2'-oxidoreductase (rxn05231_c), EC 1.17.4.1
   ADP + trdrd -> H2O + dADP + trdox  (cytosol)
   Genes: (1739469_._3_._peg_._1776 or 1739469_._3_._peg_._559) and (1739469_._3_._peg_._1777 or 1739469_._3_._peg_._560) and (1739469_._3_._peg_._2060 or 1739469_._3_._peg_._561)

42. ATP:GTP 3'-diphosphotransferase (rxn00303_c), EC 2.7.6.5
   ATP + GTP <-> AMP + 2 H+ + Guanosine 5'-triphosphate,3'-diphosphate  (cytosol)
   Genes: 1739469_._3_._peg_._1842 or 1739469_._3_._peg_._2040

43. ATP diphosphate-lyase (cyclizing; 3',5'-cyclic-AMP-forming) (rxn00065_c), EC 4.6.1.1
   ATP -> PPi + H+ + cAMP  (cytosol)
   Genes: 1739469_._3_._peg_._2039 or 1739469_._3_._peg_._2039

44. 2',3'-Cyclic AMP 3'-nucleotidohydrolase (rxn02521_c), EC 3.1.4.16
   H2O + 2',3'-Cyclic AMP -> H+ + 3'-AMP  (cytosol)
   Genes: 1739469_._3_._peg_._1436

45. 2',3'-Cyclic GMP 3'-nucleotidohydrolase (rxn03483_c), EC 3.1.4.16
   H2O + 2',3'-Cyclic GMP -> H+ + Gp  (cytosol)
   Genes: 1739469_._3_._peg_._1436

46. ATP:adenosine 5'-phosphotransferase (rxn00134_c), EC 2.7.1.20, 2.7.1.74
   ATP + Adenosine <-> ADP + AMP + H+  (cytosol)
   Genes: 1739469_._3_._peg_._751

47. 2'-Deoxyguanosine 5'-diphosphate:oxidized-thioredoxin 2'-oxidoreductase (rxn05233_c), EC 1.17.4.1
   GDP + trdrd -> H2O + dGDP + trdox  (cytosol)
   Genes: (1739469_._3_._peg_._1776 or 1739469_._3_._peg_._559) and (1739469_._3_._peg_._1777 or 1739469_._3_._peg_._560) and (1739469_._3_._peg_._2060 or 1739469_._3_._peg_._561)

48. 5-Hydroxyisourate amidohydrolase (rxn04453_c), EC 3.5.2.17
   H2O + 5-Hydroxyisourate -> H+ + 5-Hydroxy-2-oxo-4-ureido-2,5-dihydro-1H-imidazole-5-carboxylate  (cytosol)
   Genes: 1739469_._3_._peg_._1345

49. rxn04457 (rxn04457_c)
   5-Hydroxy-2-oxo-4-ureido-2,5-dihydro-1H-imidazole-5-carboxylate -> CO2 + (R)-Allantoin  (cytosol)

50. Deoxyadenosine aminohydrolase (rxn01858_c), EC 3.5.4.4
   H2O + H+ + Deoxyadenosine -> NH3 + Deoxyinosine  (cytosol)
   Genes: 1739469_._3_._peg_._1605

51. Adenosine aminohydrolase (rxn01137_c), EC 3.5.4.4
   H2O + H+ + Adenosine -> NH3 + Inosine  (cytosol)
   Genes: 1739469_._3_._peg_._1605

52. 2'-Deoxyadenosine 5'-triphosphate:oxydized-thioredoxin 2'-oxidoreductase (rxn05232_c), EC 1.17.4.2
   ATP + trdrd -> H2O + dATP + trdox  (cytosol)
   Genes: 1739469_._3_._peg_._1954

Genes: 1739469_._3_._peg_._2855, 1739469_._3_._peg_._2269, 1739469_._3_._peg_._2529, 1739469_._3_._peg_._1972, 1739469_._3_._peg_._2712, 1739469_._3_._peg_._1842, 1739469_._3_._peg_._2049, 1739469_._3_._peg_._2178, 1739469_._3_._peg_._1954, 1739469_._3_._peg_._3068, 1739469_._3_._peg_._797, 1739469_._3_._peg_._2616, 1739469_._3_._peg_._985, 1739469_._3_._peg_._2070, 1739469_._3_._peg_._1949, 1739469_._3_._peg_._876, 1739469_._3_._peg_._2612, 1739469_._3_._peg_._2617, 1739469_._3_._peg_._2715, 1739469_._3_._peg_._2619, 1739469_._3_._peg_._1357, 1739469_._3_._peg_._1509, 1739469_._3_._peg_._2620, 1739469_._3_._peg_._1604, 1739469_._3_._peg_._1776, 1739469_._3_._peg_._559, 1739469_._3_._peg_._1777, 1739469_._3_._peg_._560, 1739469_._3_._peg_._2060, 1739469_._3_._peg_._561, 1739469_._3_._peg_._2040, 1739469_._3_._peg_._2039, 1739469_._3_._peg_._1436, 1739469_._3_._peg_._2413, 1739469_._3_._peg_._2613, 1739469_._3_._peg_._2614, 1739469_._3_._peg_._2615, 1739469_._3_._peg_._751, 1739469_._3_._peg_._1345, 1739469_._3_._peg_._2380, 1739469_._3_._peg_._1605, 1739469_._3_._peg_._2618